Organism: Escherichia coli
Category: Metabolic

## Summary
Phospholipids are membrane components in E. coli. The major phospholipids of E. coli are phosphatidylethanolamine, phosphatidylglycerol and cardiolipin. All phospholipids contain sn-glycerol-3-phosphate esterified with fatty acids at the sn-1 and sn-2 positions. The reaction starts from a glycerone phosphate (dihydroxyacetone phosphate) produced in glycolysis. The glycerone phosphate is transformed to a sn-glycerol 3-phosphate (glycerol 3 phosphate) by NADPH driven glycerol-3-phosphate dehydrogenase. Sn-glycerol 3-phosphate is transformed to a 1-acyl-sn-glycerol 3-phosphate(1-oleyl-2-lyso-phosphatidate , 1-palmitoylglycerol 3-phosphate , 1-stearoyl-sn-glycerol 3-phosphate). This can be achieve by a sn-glycerol-3-phosphate 1-0-acyltransferase that interacts either with a long-chain acyl-CoA or with an acyl-[acp]. The 1-acyl-sn-glycerol 3-phosphate is transformed into a 1,2-diacyl-sn-glycerol 3-phosphate through a 1-acylglycerol-3-phosphate O-acyltransferase. This compound is then converted into a CPD-diacylglycerol through a CTP (phosphatidate cytididyltransferase. CPD-diacylglycerol can be transformed either to a L-1-phosphatidylserine or a L-1-phosphatidylglycerol-phosphate through a phosphatidylserine synthase or a phosphatidylglycerophosphate synthase respectively. The L-1-phosphatidylserine transforms into L-1-phosphatidylethanolamine through a phosphatidylserine decarboxylase, o the other hand L-1-phosphatidylglycerol-phosphate gets transformed into a L-1-phosphatidyl-glycerol through a phosphatidylglycerophosphatase. These 2 products combines produce a cardiolipin and a ethanolamine. The L-1 phosphatidyl-glycerol can also interact with cardiolipin synthase resulting in a glycerol and a cardiolipin.

## Reactions among these elements
1. DG(10:0/18:1(9Z)/0:0) + Cytidine triphosphate + Hydrogen Ion => CDP-DG(10:0/18:1(9Z)) + Pyrophosphate; catalyst: CDP-diglyceride synthetase (cdsA)
2. CDP-DG(10:0/18:1(9Z)) + L-Serine => Cytidine monophosphate + Hydrogen Ion + PS(10:0/18:1(9Z)); catalyst: phosphatidylserine synthase (pssA)
3. PS(10:0/18:1(9Z)) + Hydrogen Ion => Carbon dioxide + PE(10:0/18:1(9Z)); catalyst: phosphatidylserine decarboxylase (psd)
4. Dihydroxyacetone phosphate + Hydrogen Ion + NADPH => NADP + Glycerol 3-phosphate; catalyst: glycerol-3-phosphate dehydrogenase (aerobic) (gpsA)
5. CDP-DG(10:0/18:1(9Z)) + Glycerol 3-phosphate => Cytidine monophosphate + Hydrogen Ion + PGP(10:0/18:1(9Z)); catalyst: phosphatidylglycerophosphate synthase (pgsA), CDP-diacylglycerol--glycerol-3-phosphate 3-phosphatidyltransferase
6. PGP(10:0/18:1(9Z)) + Water => PG(10:0/18:1(9Z)) + Phosphate; catalyst: phosphatidylglycerophosphatase  (pgpB, pgpA)
7. Decanoyl-CoA + Glycerol 3-phosphate => Coenzyme A + LysoPA(10:0/0:0); catalyst: Glycerol-3-phosphate acyltransferase, glycerol-3-phosphate acyltransferase (plsB)

## Proteins
Glycerol-3-phosphate dehydrogenase [NAD(P)+] (gpsA, P0A6S7); Glycerol-3-phosphate acyltransferase (plsB, P0A7A7); 1-acyl-sn-glycerol-3-phosphate acyltransferase (plsC, P26647); Phosphatidate cytidylyltransferase (cdsA, P0ABG1); CDP-diacylglycerol--serine O-phosphatidyltransferase (pssA, P23830); Phosphatidylserine decarboxylase proenzyme (psd, P0A8K1); CDP-diacylglycerol--glycerol-3-phosphate 3-phosphatidyltransferase (pgsA, P0ABF8); Phosphatidylglycerophosphatase B (pgpB, P0A924); Phosphatidylglycerophosphatase A (pgpA, P18200); Cardiolipin synthase C (clsC, P75919)

## Metabolites
CDP-DG(10:0/18:1(9Z)); Cytidine monophosphate; Cytidine triphosphate; Decanoyl-CoA; DG(10:0/18:1(9Z)/0:0); Dihydroxyacetone phosphate; Ethanolamine; Glycerol 3-phosphate; L-Serine; LysoPA(10:0/0:0); NADP; NADPH; Oleoyl-CoA; PE(10:0/18:1(9Z)); PG(10:0/18:1(9Z)); PGP(10:0/18:1(9Z)); PS(10:0/18:1(9Z))

## References
PMID 26443744

Pathway: Phospholipid Biosynthesis CL(10:0/18:1(9Z)/22:1(9Z)/22:1(11Z)) (PW757371)